# Fatty acid metabolism - Methanonatronarchaeum sp. AMET6-2
KEGG pathway meam01212
Organism: Methanonatronarchaeum sp. AMET6-2 (Prokaryotes > Archaea > Methanobacteriota > Methanonatronarchaeum)
Genes are placed on KEGG's reference pathway by orthology. The organism may not use every step.
Class: Pathway map

Reactions:
Acetyl-[acyl-carrier protein] + Malonyl-[acyl-carrier protein] => Acetoacetyl-[acp]. Acetyl-[acyl-carrier protein] + Malonyl-[acyl-carrier protein] <=> Acetoacetyl-[acp] + CO2 + Acyl-carrier protein (R04355, EC 2.3.1.41). Catalysed by 3-oxoacyl-[acyl-carrier-protein] synthase I: MU439_02945.
But-2-enoyl-[acyl-carrier protein] => Butyryl-[acp]. Butyryl-[acp] + NAD+ <=> But-2-enoyl-[acyl-carrier protein] + NADH + H+ (R04429, EC 1.3.1.9). Catalysed by enoyl-[acyl-carrier protein] reductase II: MU439_00380.
Butyryl-[acp] + Malonyl-[acyl-carrier protein] => 3-Oxohexanoyl-[acp]. Butyryl-[acp] + Malonyl-[acyl-carrier protein] <=> 3-Oxohexanoyl-[acp] + CO2 + Acyl-carrier protein (R04952, EC 2.3.1.41). Catalysed by 3-oxoacyl-[acyl-carrier-protein] synthase I: MU439_02945.
trans-Hex-2-enoyl-[acp] => Hexanoyl-[acp]. Hexanoyl-[acp] + NAD+ <=> trans-Hex-2-enoyl-[acp] + NADH + H+ (R04955, EC 1.3.1.9). Catalysed by enoyl-[acyl-carrier protein] reductase II: MU439_00380.
Hexanoyl-[acp] + Malonyl-[acyl-carrier protein] => 3-Oxooctanoyl-[acp]. Hexanoyl-[acp] + Malonyl-[acyl-carrier protein] <=> 3-Oxooctanoyl-[acp] + CO2 + Acyl-carrier protein (R04957, EC 2.3.1.41). Catalysed by 3-oxoacyl-[acyl-carrier-protein] synthase I: MU439_02945.
trans-Oct-2-enoyl-[acp] => Octanoyl-[acp]. Octanoyl-[acp] + NAD+ <=> trans-Oct-2-enoyl-[acp] + NADH + H+ (R04958, EC 1.3.1.9). Catalysed by enoyl-[acyl-carrier protein] reductase II: MU439_00380.
Octanoyl-[acp] + Malonyl-[acyl-carrier protein] => 3-Oxodecanoyl-[acp]. Octanoyl-[acp] + Malonyl-[acyl-carrier protein] <=> 3-Oxodecanoyl-[acp] + CO2 + Acyl-carrier protein (R04960, EC 2.3.1.41). Catalysed by 3-oxoacyl-[acyl-carrier-protein] synthase I: MU439_02945.
trans-Dec-2-enoyl-[acp] => Decanoyl-[acp]. Decanoyl-[acp] + NAD+ <=> trans-Dec-2-enoyl-[acp] + NADH + H+ (R04961, EC 1.3.1.9). Catalysed by enoyl-[acyl-carrier protein] reductase II: MU439_00380.
Decanoyl-[acp] + Malonyl-[acyl-carrier protein] => 3-Oxododecanoyl-[acp]. Decanoyl-[acp] + Malonyl-[acyl-carrier protein] <=> 3-Oxododecanoyl-[acp] + CO2 + Acyl-carrier protein (R04963, EC 2.3.1.41). Catalysed by 3-oxoacyl-[acyl-carrier-protein] synthase I: MU439_02945.
trans-Dodec-2-enoyl-[acp] => Dodecanoyl-[acyl-carrier protein]. Dodecanoyl-[acyl-carrier protein] + NAD+ <=> trans-Dodec-2-enoyl-[acp] + NADH + H+ (R04724, EC 1.3.1.9). Catalysed by enoyl-[acyl-carrier protein] reductase II: MU439_00380.
Dodecanoyl-[acyl-carrier protein] + Malonyl-[acyl-carrier protein] => 3-Oxotetradecanoyl-[acp]. Dodecanoyl-[acyl-carrier protein] + Malonyl-[acyl-carrier protein] <=> 3-Oxotetradecanoyl-[acp] + CO2 + Acyl-carrier protein (R04726, EC 2.3.1.41). Catalysed by 3-oxoacyl-[acyl-carrier-protein] synthase I: MU439_02945.
trans-Tetradec-2-enoyl-[acp] => Tetradecanoyl-[acp]. Tetradecanoyl-[acp] + NAD+ <=> trans-Tetradec-2-enoyl-[acp] + NADH + H+ (R04966, EC 1.3.1.9). Catalysed by enoyl-[acyl-carrier protein] reductase II: MU439_00380.
Tetradecanoyl-[acp] + Malonyl-[acyl-carrier protein] => 3-Oxohexadecanoyl-[acp]. Tetradecanoyl-[acp] + Malonyl-[acyl-carrier protein] <=> 3-Oxohexadecanoyl-[acp] + CO2 + Acyl-carrier protein (R04968, EC 2.3.1.41). Catalysed by 3-oxoacyl-[acyl-carrier-protein] synthase I: MU439_02945.
trans-Hexadec-2-enoyl-[acp] => Hexadecanoyl-[acp]. Hexadecanoyl-[acp] + NAD+ <=> trans-Hexadec-2-enoyl-[acp] + NADH + H+ (R04969, EC 1.3.1.9). Catalysed by enoyl-[acyl-carrier protein] reductase II: MU439_00380.
3-Oxohexanoyl-CoA <=> Butanoyl-CoA + Acetyl-CoA. Acetyl-CoA + Butanoyl-CoA <=> CoA + 3-Oxohexanoyl-CoA (R01177, EC 2.3.1.9). Catalysed by acetyl-CoA C-acetyltransferase: MU439_00395, MU439_05365.
Acetoacetyl-CoA <=> Acetyl-CoA. 2 Acetyl-CoA <=> CoA + Acetoacetyl-CoA (R00238, EC 2.3.1.9). Catalysed by acetyl-CoA C-acetyltransferase: MU439_00395, MU439_05365.
Hexadecanoyl-[acp] => 3-Oxostearoyl-[acp]. Hexadecanoyl-[acp] + Malonyl-[acyl-carrier protein] <=> 3-Oxostearoyl-[acp] + Acyl-carrier protein + CO2 (R07762, EC 2.3.1.41). Catalysed by 3-oxoacyl-[acyl-carrier-protein] synthase I: MU439_02945.
(2E)-Octadecenoyl-[acp] => Octadecanoyl-[acyl-carrier protein]. (2E)-Octadecenoyl-[acp] + NADH + H+ <=> Octadecanoyl-[acyl-carrier protein] + NAD+ (R07765, EC 1.3.1.9). Catalysed by enoyl-[acyl-carrier protein] reductase II: MU439_00380.
